Starch and sucrose metabolism in Aliivibrio salmonicida
Subsystem of Aliivibrio_salmonicida_A_A32_bc76_testmultiplegenomes (TheMEMOLab/SalmonMicrobialGenomeAtlas_SMGA), a genome-scale metabolic model of Aliivibrio salmonicida. It holds 12 reactions and 6 genes.

1. 1,4-beta-D-Glucan glucohydrolase (BGLA), EC 3.2.1.21, 3.2.1.74
   cellobiose + H2O → 2 D-glucose  (cytosol)
   Genes: Aliivibrio_salmonicida_A_A32_bc76__testmultiplegenomes.RAST.CDS.1666

2. Maltose phosphorylase (MLTP4)
   Maltose + phosphate ⇌ beta D-Glucose 1-phosphate + D-glucose  (cytosol)
   Genes: Aliivibrio_salmonicida_A_A32_bc76__testmultiplegenomes.RAST.CDS.3008

3. maltose O-acetyltransferase (MALTATr), EC 2.3.1.79
   Acetyl-CoA + Maltose ⇌ Acetyl-maltose + CoA  (cytosol)
   Genes: Aliivibrio_salmonicida_A_A32_bc76__testmultiplegenomes.RAST.CDS.1382

4. trehalose-6-phosphate hydrolase (TRE6PH), EC 3.2.1.122, 3.2.1.93
   H2O + alpha,alpha-Trehalose 6-phosphate → D-Glucose 6-phosphate + D-glucose  (cytosol)
   Genes: Aliivibrio_salmonicida_A_A32_bc76__testmultiplegenomes.RAST.CDS.3296

5. UDPglucose Pyrophosphohydrolase (UDPGP), EC 3.6.1.45, 3.6.1.8, 3.6.1.9
   H2O + UDPglucose → D-Glucose 1-phosphate + 2 H+ + UMP  (cytosol)
   Genes: Aliivibrio_salmonicida_A_A32_bc76__testmultiplegenomes.RAST.CDS.787

6. Maltodextrin phosphorylase (maltopentaose) (MLTP1), EC 2.4.1.1
   maltopentaose + phosphate ⇌ D-Glucose 1-phosphate + Maltotetraose  (cytosol)
   Genes: Aliivibrio_salmonicida_A_A32_bc76__testmultiplegenomes.RAST.CDS.3008

7. Maltodextrin phosphorylase (maltohexaose) (MLTP2), EC 2.4.1.1
   Maltohexaose + phosphate ⇌ D-Glucose 1-phosphate + maltopentaose  (cytosol)
   Genes: Aliivibrio_salmonicida_A_A32_bc76__testmultiplegenomes.RAST.CDS.3008

8. Amylomaltase (maltopentaose) (AMALT3), EC 2.4.1.25
   Maltose + maltopentaose → D-glucose + Maltohexaose  (cytosol)
   Genes: Aliivibrio_salmonicida_A_A32_bc76__testmultiplegenomes.RAST.CDS.3009

9. Amylomaltase (maltohexaose) (AMALT4), EC 2.4.1.25
   Maltose + Maltohexaose → D-glucose + maltoheptaose  (cytosol)
   Genes: Aliivibrio_salmonicida_A_A32_bc76__testmultiplegenomes.RAST.CDS.3009

10. Amylomaltase (maltotetraose) (AMALT2), EC 2.4.1.25
   Maltose + Maltotetraose → D-glucose + maltopentaose  (cytosol)
   Genes: Aliivibrio_salmonicida_A_A32_bc76__testmultiplegenomes.RAST.CDS.3009

11. maltodextrin phosphorylase (MLTP5)
   Maltotetraose + phosphate → D-Glucose 1-phosphate + maltotriose  (cytosol)
   Genes: Aliivibrio_salmonicida_A_A32_bc76__testmultiplegenomes.RAST.CDS.3008

12. Amylomaltase (maltotriose) (AMALT1), EC 2.4.1.25
   Maltose + maltotriose → D-glucose + Maltotetraose  (cytosol)
   Genes: Aliivibrio_salmonicida_A_A32_bc76__testmultiplegenomes.RAST.CDS.3009